One subsystem of blankName (saracardoso/Metabolic_Models), a genome-scale metabolic model of Homo sapiens: 94 reactions and 109 genes.

reaction | equation | compartment | EC | gene rule | PMID
MAR00448 | ATP + glycerol → ADP + H+ + sn-glycerol-3-phosphate | mitochondria | 2.7.1.30 | GK5 or GK2 or GK or GK3 | 6316940
MAR00579 | sn-glycerol-3-phosphate + acyl-CoA pool → CoA + 1-acylglycerol-3P pool | mitochondria | 2.3.1.15 | GPAM or GPAT3 or GPAT4 or GPAT2 | 12573444, 17170135, 17389595
MAR00580 | 1-acylglycerol-3P pool + acyl-CoA pool → CoA + phosphatidate-CL pool | mitochondria | 2.3.1.51 | ABHD5 or AGPAT4 or MBOAT2 or AGPAT5 or AGPAT3 or AGPAT2 or MBOAT1 or LCLAT1 or AGPAT1 | 16620771
MAR00581 | CTP + H+ + phosphatidate-CL pool → CDP-diacylglycerol-CL pool + PPi | mitochondria | 2.7.7.41 | CDS2 or CDS1 | 1330695, 9115637
MAR00582 | CDP-diacylglycerol-CL pool + sn-glycerol-3-phosphate → CMP + H+ + PGP-CL pool | mitochondria | 2.7.8.5 | PGS1 | 10799718, 12531542, 566612
MAR00584 | H2O + PGP-CL pool → PG-CL pool + Pi | mitochondria | 3.1.3.27 | - | 10799718, 12531542, 566612
MAR00586 | CDP-diacylglycerol-CL pool + PG-CL pool → CL pool + CMP + H+ | mitochondria | 2.7.8.- | CRLS1 | 10799718, 12531542, 1550861, 566612, 7833797
MAR00481 | DHAP + H+ + NADH → NAD+ + sn-glycerol-3-phosphate | peroxisome | 1.1.1.8 | GPD1L or GPD1 | 17045662, 7772607 Closed in the default model.
MAR00589 | 1-acylglycerol-3P pool + acyl-CoA pool → CoA + phosphatidate-LD-PC pool | cytosol | 2.3.1.51 | ABHD5 or AGPAT4 or MBOAT2 or AGPAT5 or AGPAT3 or AGPAT2 or MBOAT1 or LCLAT1 or AGPAT1 | 16620771 Closed in the default model.
MAR00597 | H2O + phosphatidate-LD-PC pool → 1,2-diacylglycerol-LD-PC pool + Pi | cytosol | 3.1.3.4 | PLPP1 or LPIN2 or PLPPR2 or PLPPR4 or PLPPR3 or LPIN3 or LPIN1 or PLPP2 or PLPP5 or PLPP3 or PLPP4 | 8403799, 9370313
MAR00625 | 1,2-diacylglycerol-LD-PC pool + CDP-choline → CMP + H+ + PC-LD pool | cytosol | 2.7.8.2 | CHPT1 or CEPT1 | 3029085, 6295501
MAR00623 | PC-LD pool + serine → choline + PS-LD pool | cytosol | 2.7.8.29 | PTDSS1 | 10718344, 10600531
MAR00636 | ATP + choline → ADP + H+ + phosphocholine | cytosol | 2.7.1.32 | CHKB or CHKA | 11964179, 1618328, 199433, 9370318
MAR00638 | CTP + H+ + phosphocholine → CDP-choline + PPi | cytosol | 2.7.7.15 | PCYT1B or PCYT1A | 10480912, 2557076, 8385107, 9593753
MAR00468 | 1,2-diacylglycerol-bile-PC pool + CDP-choline → bile-PC pool + CMP + H+ | cytosol | 2.7.8.2 | CHPT1 or CEPT1 | 3029085, 6295501
MAR08424 | H2O + phosphocholine → choline + Pi | cytosol | 3.1.3.75 | PHOSPHO1 | - Closed in the default model.
MAR00640 | acetyl-CoA + choline → acetylcholine + CoA | cytosol | 2.3.1.6 | CHAT | - Closed in the default model.
MAR00641 | acetylcholine + H2O → acetate + choline + H+ | cytosol | 3.1.1.7, 3.1.1.8 | ACHE or BCHE | - Closed in the default model.
MAR00627 | H+ + PS-LD pool → CO2 + PE-LD pool | cytosol | 4.1.1.65 | PISD | -
MAR00622 | PE-LD pool + serine → ethanolamine + PS-LD pool | cytosol | 2.7.8.29 | PTDSS2 | 15052332
MAR00647 | ethanolamine → acetaldehyde + H+ + NH3 | cytosol | 4.3.1.7 | - | - Closed in the default model.
MAR00648 | ATP + ethanolamine → ADP + ethanolamine-phosphate + H+ | cytosol | 2.7.1.82 | CHKB or CHKA or ETNK1 or ETNK2 | 216713, 9370318
MAR00649 | ethanolamine-phosphate + H2O → ethanolamine + Pi | cytosol | 3.1.3.75 | PHOSPHO1 | 14983068 Closed in the default model.
MAR00651 | CTP + ethanolamine-phosphate + H+ → CDP-ethanolamine + PPi | cytosol | 2.7.7.14 | PCYT2 | 8385107
MAR00614 | 1,2-diacylglycerol-LD-PE pool + CDP-ethanolamine → CMP + H+ + PE-LD pool | cytosol | 2.7.8.1 | CEPT1 or SELENOI | 17132865
MAR00642 | H2O + PE-LD pool → ethanolamine + H+ + phosphatidate-LD-PE pool | cytosol | 3.1.4.4 | PLD1 or PLD3 or PLD2 or PLD4 | 1869526 Closed in the default model.
MAR00598 | H2O + phosphatidate-LD-PE pool → 1,2-diacylglycerol-LD-PE pool + Pi | cytosol | 3.1.3.4 | PLPP1 or LPIN2 or PLPPR2 or PLPPR4 or PLPPR3 or LPIN3 or LPIN1 or PLPP2 or PLPP5 or PLPP3 or PLPP4 | 8403799, 9370313
MAR00643 | H2O + PE-LD pool → 1-acyl-PE pool + H+ + fatty acid pool | cytosol | 3.1.1.4 | PLA2G10 or PLA2G3 or PLA2G4C or PLA2G4A or PLA2G2D or PLA2G12A or PLA2G5 or PLA2G12B or PLA2G2F or PLA2G4D or PLB1 or PLA2G4F or JMJD7-PLA2G4B or PLA2G1B or PLAAT3 or PLA2G6 or PLA2G2C or PLA2G4E or PLA2G2A or PLA2G2E or PLA2G4B | -
MAR00644 | 1-acyl-PE pool + acyl-CoA pool → CoA + PE-LD pool | cytosol | 2.3.1.23 | LPCAT2 or LPCAT3 or LPCAT1 or LPCAT4 | - Closed in the default model.
MAR00653 | PE-LD pool + SAM → H+ + PE-NME-LD pool + SAH | cytosol | 2.1.1.17 | PEMT | -
MAR00654 | PE-NME-LD pool + SAM → H+ + PPE-NME2-LD pool + SAH | cytosol | 2.1.1.17 | PEMT | 12431977
MAR00657 | PPE-NME2-LD pool + SAM → H+ + PC-LD pool + SAH | cytosol | 2.1.1.17 | PEMT | 12431977
MAR00629 | H2O + PC-LD pool → choline + H+ + phosphatidate-LD-PC pool | cytosol | 3.1.4.4 | PLD1 or PLD3 or PLD2 or PLD4 or PLD6 | 10425394, 10818442, 1869526 Closed in the default model.
MAR00630 | H2O + PC-LD pool → 2-lysolecithin pool + H+ + fatty acid pool | cytosol | 3.1.1.4 | PLA2G10 or PLA2G3 or PLA2G4C or PLA2G4A or PLA2G2D or PLA2G12A or PLA2G5 or PLA2G12B or PLA2G2F or PLA2G4D or PLB1 or PLA2G4F or JMJD7-PLA2G4B or PLA2G1B or PLAAT3 or PLA2G6 or PLA2G2C or PLA2G4E or PLA2G2A or PLA2G2E or PLA2G4B | 11275266, 14744027, 7356635 Closed in the default model.
MAR00632 | 2-lysolecithin pool + acyl-CoA pool → CoA + PC-LD pool | cytosol | 2.3.1.23 | LPCAT2 or LPCAT3 or LPCAT1 or LPCAT4 | -
MAR00634 | cholesterol + PC-LD pool → 2-lysolecithin pool + cholesterol-ester pool | cytosol | 2.3.1.43 | LCAT | 4335615, 4340992, 9829992 Closed in the default model.
MAR00633 | 2-lysolecithin pool + H2O → H+ + sn-glycerol-3-PC + fatty acid pool | cytosol | 3.1.1.5 | LYPLA2 or PNPLA6 or PLA2G15 or LGALS13 or CLC or PLA2G4A or LYPLA1 or PNPLA7 or PNPLA8 or PLB1 or ASPG or CLCF1 | - Closed in the default model.
MAR00635 | H2O + sn-glycerol-3-PC → choline + H+ + sn-glycerol-3-phosphate | cytosol | 3.1.4.2 | GPCPD1 | -
MAR00483 | sn-glycerol-3-phosphate [cytosol] + ubiquinone [mitochondria] → DHAP [cytosol] + ubiquinol [mitochondria] | several | 1.1.5.3 | GPD2 | 11955283, 2115809, 2923620, 3338458, 340460, 8401296, 8549872, 8579375, 9171333, 9244403, 9559543
MAR00478 | DHAP + H+ + NADPH → NADP+ + sn-glycerol-3-phosphate | cytosol | 1.1.1.94 | GPD1 | 16460752 Closed in the default model.
MAR00482 | FAD + sn-glycerol-3-phosphate → DHAP + FADH2 | cytosol | 1.1.5.3 | GPD2 | -
MAR00479 | DHAP + H+ + NADH → NAD+ + sn-glycerol-3-phosphate | cytosol | 1.1.1.8 | GPD1L or GPD1 | 17045662, 7772607 Closed in the default model.
Phosphatidyl-CMP: Glycerophosphate Phosphatidyltransferase | sn-glycerol-3-phosphate + CDP-diacylglycerol-CL pool → CMP + H+ + PGP-CL pool | cytosol | 2.7.8.11 | PGS1 | 10799718
Phosphatidylglycerol Phosphate Phosphatase (Homo Sapiens) | H2O + PGP-CL pool → Pi + PG-CL pool | cytosol | 3.1.3.27 | PTPMT1 | 10799718
Cardiolipin Synthase (Homo Sapiens) | PG-CL pool + CDP-diacylglycerol-CL pool → CL pool + CMP + H+ | cytosol | 2.3.1.21 | CRLS1 | 10799718
MAR09805 | H2O + sn-glycerol-3-PC → glycerol + H+ + phosphocholine | cytosol | 3.1.4.38 | ENPP6 | - Closed in the default model.
MAR00450 | ATP + glycerol → ADP + H+ + sn-glycerol-3-phosphate | cytosol | 2.7.1.30 | GK5 or GK2 or GK or GK3 | 15845384, 6316940
Glycerophosphocholine Phosphodiesterase | H2O + sn-glycerol-3-PC → choline + H+ + Glycerol 2-Phosphate | cytosol | 3.1.4.2 | GPCPD1 | 182119, 3829393
MAR07597 | alkyl-glycerone-3-phosphate + 2 H+ + NADPH + fatty acid pool → 2-acyl-1-alkyl-sn-glycero-3-phosphate + H2O + NADP+ | cytosol | - | - | -
MAR00645 | 1-acyl-PE pool + H2O → H+ + sn-glycerol-3-PE + fatty acid pool | cytosol | 3.1.1.5 | LYPLA2 or PNPLA6 or PLA2G15 or LGALS13 or CLC or PLA2G4A or LYPLA1 or PNPLA7 or PNPLA8 or PLB1 or ASPG or CLCF1 | -
MAR00646 | H2O + sn-glycerol-3-PE → ethanolamine + H+ + sn-glycerol-3-phosphate | cytosol | 3.1.4.2 | GPCPD1 | -
MAR00615 | 1,2-diacylglycerol-LD-PS pool + CDP-ethanolamine → CMP + H+ + PE-PS-LD pool | cytosol | 2.7.8.1 | CEPT1 or SELENOI | 17132865
MAR00616 | CO2 + PE-PS-LD pool → H+ + PS-LD pool | cytosol | 4.1.1.65 | PISD | 15052332, 6859873, 9211308
MAR00660 | H2O + PS-LD pool → H+ + phosphatidate-LD-PS pool + serine | cytosol | 3.1.4.4 | PLD1 or PLD3 or PLD2 or PLD4 | 11182251 Closed in the default model.
MAR00599 | H2O + phosphatidate-LD-PS pool → 1,2-diacylglycerol-LD-PS pool + Pi | cytosol | 3.1.3.4 | PLPP1 or LPIN2 or PLPPR2 or PLPPR4 or PLPPR3 or LPIN3 or LPIN1 or PLPP2 or PLPP5 or PLPP3 or PLPP4 | 8403799, 9370313
MAR04627 | ethanolamine-phosphate + SAM → H+ + N-methylethanolamine-phosphate + SAH | cytosol | 2.1.1.103 | CYP27A1 | 2403362
MAR04838 | N-methylethanolamine-phosphate + SAM → 2 H+ + phosphodimethylethanolamine + SAH | cytosol | 2.1.1.103 | CYP27A1 | 2403362
MAR04839 | phosphodimethylethanolamine + SAM → phosphocholine + SAH | cytosol | 2.1.1.103 | CYP27A1 | 2403362
MAR00590 | 1-acylglycerol-3P pool + acyl-CoA pool → CoA + phosphatidate-LD-PE pool | cytosol | 2.3.1.51 | ABHD5 or AGPAT4 or MBOAT2 or AGPAT5 or AGPAT3 or AGPAT2 or MBOAT1 or LCLAT1 or AGPAT1 | 16620771 Closed in the default model.
MAR00591 | 1-acylglycerol-3P pool + acyl-CoA pool → CoA + phosphatidate-LD-PS pool | cytosol | 2.3.1.51 | ABHD5 or AGPAT4 or MBOAT2 or AGPAT5 or AGPAT3 or AGPAT2 or MBOAT1 or LCLAT1 or AGPAT1 | 16620771
MAR00592 | 1-acylglycerol-3P pool + acyl-CoA pool → CoA + phosphatidate-LD-PI pool | cytosol | 2.3.1.51 | ABHD5 or AGPAT4 or MBOAT2 or AGPAT5 or AGPAT3 or AGPAT2 or MBOAT1 or LCLAT1 or AGPAT1 | 16620771 Closed in the default model.
MAR00600 | H2O + phosphatidate-LD-PI pool → 1,2-diacylglycerol-LD-PI pool + Pi | cytosol | 3.1.3.4 | PLPP1 or LPIN2 or PLPPR2 or PLPPR4 or PLPPR3 or LPIN3 or LPIN1 or PLPP2 or PLPP5 or PLPP3 or PLPP4 | 8403799, 9370313 Closed in the default model.
MAR00607 | CDP-diacylglycerol-LD-PI pool + PPi ⇌ CTP + H+ + phosphatidate-LD-PI pool | cytosol | 2.7.7.41 | CDS2 or CDS1 | 1330695, 9370329
Phosphatidate Cytidylyltransferase | CTP + H+ + phosphatidate-LD-PI pool → CDP-diacylglycerol-LD-PI pool + PPi | cytosol | 2.7.7.41 | CDS2 or CDS1 | -
MAR00610 | CDP-diacylglycerol-LD-PI pool + inositol → CMP + H+ + PI pool | cytosol | 2.7.8.11 | CDIPT | 9370331
MAR00593 | 1-acylglycerol-3P pool + acyl-CoA pool → CoA + phosphatidate-LD-SM pool | cytosol | 2.3.1.51 | ABHD5 or AGPAT4 or MBOAT2 or AGPAT5 or AGPAT3 or AGPAT2 or MBOAT1 or LCLAT1 or AGPAT1 | 16620771
MAR00601 | H2O + phosphatidate-LD-SM pool → 1,2-diacylglycerol-LD-SM pool + Pi | cytosol | 3.1.3.4 | PLPP1 or LPIN2 or PLPPR2 or PLPPR4 or PLPPR3 or LPIN3 or LPIN1 or PLPP2 or PLPP5 or PLPP3 or PLPP4 | 8403799, 9370313
MAR00594 | 1-acylglycerol-3P-bile-PC pool + acyl-CoA-bile-PC pool → CoA + phosphatidate-bile-PC pool | cytosol | 2.3.1.51 | ABHD5 or AGPAT4 or MBOAT2 or AGPAT5 or AGPAT3 or AGPAT2 or MBOAT1 or LCLAT1 or AGPAT1 | 16620771
MAR00602 | H2O + phosphatidate-bile-PC pool → 1,2-diacylglycerol-bile-PC pool + Pi | cytosol | 3.1.3.4 | PLPP1 or LPIN2 or PLPPR2 or PLPPR4 or PLPPR3 or LPIN3 or LPIN1 or PLPP2 or PLPP5 or PLPP3 or PLPP4 | 15258914, 17463059
MAR00613 | CDP-diacylglycerol-LD-PI pool + inositol → CMP + H+ + PI pool | endoplasmic reticulum | 2.7.8.11 | CDIPT | 9370331
MAR07591 | NADP+ + 1-acylglycerol-3P pool ⇌ acylglycerone-phosphate + H+ + NADPH | cytosol | 1.1.1.2 | AKR1A1 | 7669785
MAR07594 | acylglycerone-phosphate + Hydroxy Alkyl Chain → alkyl-glycerone-3-phosphate + H+ + fatty acid pool | peroxisome | 2.5.1.26 | AGPS | -
MAR07612 | 2-acetyl-1-alkyl-sn-glycero-3-phosphocholine + H2O → 1-organyl-2-lyso-sn-glycero-3-phosphocholine + acetate + H+ | extracellular | 3.1.1.47 | PLA2G7 | -
MAR07755 | ATP + glycerone → ADP + DHAP + H+ | extracellular | 2.7.1.29 | TKFC | -
MAR08362 | acetylcholine + CoA → acetyl-CoA + choline | nucleus | 2.3.1.6 | CHAT | - Closed in the default model.
MAR08421 | acetylcholine + H2O → acetate + choline + H+ | extracellular | 3.1.1.7, 3.1.1.8 | ACHE or BCHE | - Closed in the default model.
MAR08519 | 2-acetyl-1-alkyl-sn-glycero-3-phosphocholine + H2O → 1-alkyl-2-lysoglycerol-3-phosphocholine + acetate + H+ | extracellular | 3.1.1.47 | PLA2G7 | -
MAR08522 | 1-radyl-2-acyl-sn-glycero-3-phosphocholine + H2O → 1-alkyl-2-lysoglycerol-3-phosphocholine + H+ + fatty acid pool | cytosol | - | - | - Closed in the default model.
MAR08521 | 1-alkyl-2-lysoglycerol-3-phosphocholine + acetyl-CoA → 2-acetyl-1-alkyl-sn-glycero-3-phosphocholine + CoA | cytosol | - | LPCAT2 or LPCAT1 or LPCAT4 | - Closed in the default model.
MAR07611 | 2-acetyl-1-alkyl-sn-glycero-3-phosphocholine + H2O → 1-organyl-2-lyso-sn-glycero-3-phosphocholine + acetate + H+ | cytosol | 3.1.1.47 | PAFAH1B1 or PAFAH1B3 or PAFAH2 or ASPG or PAFAH1B2 | - Closed in the default model.
MAR07613 | 1-organyl-2-lyso-sn-glycero-3-phosphocholine + acetyl-CoA → 2-acetyl-1-alkyl-sn-glycero-3-phosphocholine + CoA | cytosol | 2.3.1.67 | LPCAT2 or LPCAT1 | - Closed in the default model.
MAR08518 | 2-acetyl-1-alkyl-sn-glycero-3-phosphocholine + H2O → 1-alkyl-2-lysoglycerol-3-phosphocholine + acetate + H+ | cytosol | 3.1.1.47 | PAFAH1B1 or PAFAH1B3 or PAFAH2 or ASPG or PAFAH1B2 | - Closed in the default model.
RE3378C | 1-alkyl-2-lysoglycerol-3-phosphocholine + H2O → choline + H+ + 1-Alkyl-Sn-Glycerol 3-Phosphate | cytosol | 1.14.14.1 | - | - Closed in the default model.
RE3039C | acetyl-CoA + 1-Alkyl-Sn-Glycerol 3-Phosphate ⇌ CoA + 1-Alkyl-2-Acetyl-Sn-Glycerol 3-Phosphate | cytosol | - | - | -
Alkylacetylglycerophosphatase | H2O + 1-Alkyl-2-Acetyl-Sn-Glycerol 3-Phosphate ⇌ 1-alkyl-2-acetyl-sn-glycerol + Pi | cytosol | 3.1.3.59 | - | 8786821
MAR08523 | H2O + PC-LD pool → choline + H+ + phosphatidate-LD-PC pool | Golgi apparatus | 3.1.4.4 | PLD1 or PLD3 or PLD2 or PLD4 | - Closed in the default model.
Phosphatidate Cytidylyltransferase | CTP + H+ + phosphatidate-LD-PI pool → PPi + CDP-diacylglycerol-LD-PI pool | mitochondria | 2.7.7.41 | CDS2 or CDS1 | -
Diacylglycerol Phosphate Kinase (Homo Sapiens) | 1,2-diacylglycerol-LD-TAG pool + ATP → ADP + H+ + phosphatidate-LD-TAG pool | nucleus | 2.7.1.107 | DGKZ or DGKI | - Closed in the default model.
Phosphatidylethanolamine N-Methyltransferase | PE-LD pool + 3 SAM → 3 H+ + PC-LD pool + 3 SAH | endoplasmic reticulum | 2.1.1.17 | PEMT | 9989271
MAR08525 | H2O + PC-LD pool → choline + H+ + phosphatidate-LD-PC pool | endoplasmic reticulum | 3.1.4.4 | PLD1 or PLD3 or PLD2 or PLD4 | - Closed in the default model.
Phosphatidylserine Decarboxylase | H+ + PS-LD pool → CO2 + PE-LD pool | mitochondria | 4.1.1.65 | PISD | 15052331, 9370338
Phosphatidylethanolamine N-Methyltransferase | PE-LD pool + 3 SAM → 3 H+ + 3 SAH + PC-LD pool | mitochondria | 2.1.1.17 | PEMT | 9989271
Choline Phosphatase | H2O + PC-LD pool → choline + H+ + phosphatidate-LD-PC pool | mitochondria | 3.1.4.4 | PLD1 | 11481335, 8530346
Alcohol Dehydrogenase (NADP+) | alkyl-glycerone-3-phosphate + H+ + NADPH → NADP+ + 1-Alkyl-Sn-Glycerol 3-Phosphate | cytosol | 1.1.1.2 | AKR1A1 | 3615425

Genes: GK5, GK2, GK, GK3, CHPT1, CEPT1, GPD1, GPD1L, GPD2, GPAM, GPAT3, GPAT4, GPAT2, ABHD5, AGPAT4, MBOAT2, AGPAT5, AGPAT3, AGPAT2, MBOAT1, LCLAT1, AGPAT1, CDS2, CDS1, PGS1, CRLS1, PLPP1, LPIN2, PLPPR2, PLPPR4, PLPPR3, LPIN3, LPIN1, PLPP2, PLPP5, PLPP3, PLPP4, CDIPT, SELENOI, PISD, PTDSS2, PTDSS1, PLD1, PLD3, PLD2, PLD4, PLD6, PLA2G10, PLA2G3, PLA2G4C, PLA2G4A, PLA2G2D, PLA2G12A, PLA2G5, PLA2G12B, PLA2G2F, PLA2G4D, PLB1, PLA2G4F, JMJD7-PLA2G4B, PLA2G1B, PLAAT3, PLA2G6, PLA2G2C, PLA2G4E, PLA2G2A, PLA2G2E, PLA2G4B, LPCAT2, LPCAT3, LPCAT1, LPCAT4, LYPLA2, PNPLA6, PLA2G15, LGALS13, CLC, LYPLA1, PNPLA7, PNPLA8, ASPG, CLCF1, LCAT, GPCPD1, CHKB, CHKA, PCYT1B, PCYT1A, CHAT, ACHE, BCHE, ETNK1, ETNK2, PHOSPHO1, PCYT2, PEMT, CYP27A1, AKR1A1, AGPS, PAFAH1B1, PAFAH1B3, PAFAH2, PAFAH1B2, PLA2G7, TKFC, ENPP6, DGKZ, DGKI, PTPMT1

Subsystem: Glycerophospholipid metabolism